Cardiolipin Biosynthesis CL(18:4(6Z,9Z,12Z,15Z)/18:4(6Z,9Z,12Z,15Z)/18:4(6Z,9Z,12Z,15Z)/22:5(4Z,7Z,10Z,13Z,16Z)) (SMP0298210)

Organism: Mus musculus
Category: Metabolite Pathway / Metabolic

Summary
Cardiolipin (CL) is an important component of the inner mitochondrial membrane where it constitutes about 20% of the total lipid composition. It is essential for the optimal function of numerous enzymes that are involved in mitochondrial energy metabolism (Wikipedia). Cardiolipin biosynthesis occurs mainly in the mitochondria, but there also exists an alternative synthesis route for CDP-diacylglycerol that takes place in the endoplasmic reticulum. This second route may supplement this pathway. All membrane-localized enzymes are coloured dark green in the image. First, dihydroxyacetone phosphate (or glycerone phosphate) from glycolysis is used by the cytosolic enzyme glycerol-3-phosphate dehydrogenase [NAD(+)] to synthesize sn-glycerol 3-phosphate. Second, the mitochondrial outer membrane enzyme glycerol-3-phosphate acyltransferase esterifies an acyl-group to the sn-1 position of sn-glycerol 3-phosphate to form 1-acyl-sn-glycerol 3-phosphate (lysophosphatidic acid or LPA). Third, the enzyme 1-acyl-sn-glycerol-3-phosphate acyltransferase converts LPA into phosphatidic acid (PA or 1,2-diacyl-sn-glycerol 3-phosphate) by esterifying an acyl-group to the sn-2 position of the glycerol backbone. PA is then transferred to the inner mitochondrial membrane to continue cardiolipin synthesis. Fourth, magnesium-dependent phosphatidate cytidylyltransferase catalyzes the conversion of PA into CDP-diacylglycerol. Fifth, CDP-diacylglycerol--glycerol-3-phosphate 3-phosphatidyltransferase synthesizes phosphatidylglycerophosphate (PGP). Sixth, phosphatidylglycerophosphatase and protein-tyrosine phosphatase dephosphorylates PGP to form phosphatidylglycerol (PG). Last, cardiolipin synthase catalyzes the synthesis of cardiolipin by transferring a phosphatidyl group from a second CDP-diacylglycerol to PG. It requires a divalent metal cation cofactor.

Proteins
Glycerol-3-phosphate dehydrogenase [NAD(+)], cytoplasmic (Gpd1, P13707); Glycerol-3-phosphate dehydrogenase [NAD(+)], cytoplasmic (Gpd1, Q5DTS5); 1-Acyl-sn-glycerol-3-phosphate acyltransferase epsilon (Agpat5, Q9D1E8); 1-acyl-sn-glycerol-3-phosphate acyltransferase epsilon (Agpat5, Q8CGN6); Phosphatidate cytidylyltransferase 2 (Cds2, Q99L43); Phosphatidate cytidylyltransferase 2 (Cds2, Q6NSU1); CDP-diacylglycerol--glycerol-3-phosphate 3-phosphatidyltransferase, mitochondrial (Pgs1, Q8BHF7); CDP-diacylglycerol--glycerol-3-phosphate 3-phosphatidyltransferase, mitochondrial (Pgs1, Q8R4R7); Phosphatidylglycerophosphatase and protein-tyrosine phosphatase 1 (Ptpmt1, Q66GT5); Phosphatidylglycerophosphatase and protein-tyrosine phosphatase 1 (Ptpmt1, Q9D622); Glycerol-3-phosphate acyltransferase; Cardiolipin synthase

Genes in the diagram
Gpam, Crls1

Metabolites
Coenzyme A; Cytidine monophosphate; Cytidine triphosphate; Dihydroxyacetone phosphate; Glycerol 3-phosphate; Hydrogen Ion; LysoPA(18:4(6Z,9Z,12Z,15Z)/0:0); NAD; NADH; PA(18:4(6Z,9Z,12Z,15Z)/18:4(6Z,9Z,12Z,15Z)); PG(16:0/16:0); Phosphate; Pyrophosphate; Stearidonoyl-CoA; Water

Reactions among these elements
1. Dihydroxyacetone phosphate + NADH => Glycerol 3-phosphate + NAD; catalysed by Glycerol-3-phosphate dehydrogenase [NAD(+)], cytoplasmic (Gpd1)
2. Stearidonoyl-CoA + Glycerol 3-phosphate => Coenzyme A + LysoPA(18:4(6Z,9Z,12Z,15Z)/0:0); catalysed by Glycerol-3-phosphate acyltransferase (Gpam)
3. LysoPA(18:4(6Z,9Z,12Z,15Z)/0:0) + Stearidonoyl-CoA => Coenzyme A + PA(18:4(6Z,9Z,12Z,15Z)/18:4(6Z,9Z,12Z,15Z)); catalysed by 1-Acyl-sn-glycerol-3-phosphate acyltransferase epsilon

References
PMID 3027100, PMID 3755721, PMID 3015943, PMID 1721057, PMID 16682971, PMID 16141072